Cardiolipin Biosynthesis CL(18:1(9Z)/18:2(9Z,12Z)/18:1(9Z)/22:5(4Z,7Z,10Z,13Z,16Z)) (SMP0070995, PW072011)

Organism: Mus musculus
Category: Metabolic

Summary:
Cardiolipin (CL) is an important component of the inner mitochondrial membrane where it constitutes about 20% of the total lipid composition. It is essential for the optimal function of numerous enzymes that are involved in mitochondrial energy metabolism (Wikipedia). Cardiolipin biosynthesis occurs mainly in the mitochondria, but there also exists an alternative synthesis route for CDP-diacylglycerol that takes place in the endoplasmic reticulum. This second route may supplement this pathway. All membrane-localized enzymes are coloured dark green in the image. First, dihydroxyacetone phosphate (or glycerone phosphate) from glycolysis is used by the cytosolic enzyme glycerol-3-phosphate dehydrogenase [NAD(+)] to synthesize sn-glycerol 3-phosphate. Second, the mitochondrial outer membrane enzyme glycerol-3-phosphate acyltransferase esterifies an acyl-group to the sn-1 position of sn-glycerol 3-phosphate to form 1-acyl-sn-glycerol 3-phosphate (lysophosphatidic acid or LPA). Third, the enzyme 1-acyl-sn-glycerol-3-phosphate acyltransferase converts LPA into phosphatidic acid (PA or 1,2-diacyl-sn-glycerol 3-phosphate) by esterifying an acyl-group to the sn-2 position of the glycerol backbone. PA is then transferred to the inner mitochondrial membrane to continue cardiolipin synthesis. Fourth, magnesium-dependent phosphatidate cytidylyltransferase catalyzes the conversion of PA into CDP-diacylglycerol. Fifth, CDP-diacylglycerol--glycerol-3-phosphate 3-phosphatidyltransferase synthesizes phosphatidylglycerophosphate (PGP). Sixth, phosphatidylglycerophosphatase and protein-tyrosine phosphatase dephosphorylates PGP to form phosphatidylglycerol (PG). Last, cardiolipin synthase catalyzes the synthesis of cardiolipin by transferring a phosphatidyl group from a second CDP-diacylglycerol to PG. It requires a divalent metal cation cofactor.

Proteins:
Glycerol-3-phosphate acyltransferase 1, mitochondrial (Gpam, Q61586); Phosphatidylglycerophosphatase and protein-tyrosine phosphatase 1 (Ptpmt1, Q66GT5); CDP-diacylglycerol--glycerol-3-phosphate 3-phosphatidyltransferase, mitochondrial (Pgs1, Q8BHF7); Phosphatidate cytidylyltransferase 2 (Cds2, Q99L43); 1-acyl-sn-glycerol-3-phosphate acyltransferase epsilon (Agpat5, Q9D1E8); Cardiolipin synthase (CMP-forming) (Crls1, Q80ZM8); Glycerol-3-phosphate dehydrogenase [NAD(+)], cytoplasmic (Gpd1, P13707)

Metabolites:
CDP-DG(18:1(9Z)/18:2(9Z,12Z)); CDP-DG(18:1(9Z)/22:5(4Z,7Z,10Z,13Z,16Z)); CL(18:1(9Z)/18:2(9Z,12Z)/18:1(9Z)/22:5(4Z,7Z,10Z,13Z,16Z)); Coenzyme A; Cytidine monophosphate; Cytidine triphosphate; Dihydroxyacetone phosphate; Glycerol 3-phosphate; Hydrogen Ion; LPA(18:1(9Z)/0:0); Linoleoyl-CoA; NAD; NADH; Oleoyl-CoA; PA(18:1(9Z)/18:2(9Z,12Z)); PG(18:1(9Z)/18:2(9Z,12Z)); PGP(18:1(9Z)/18:2(9Z,12Z)); Phosphate; Pyrophosphate; Water

Reactions and transport:
1. NADH + Dihydroxyacetone phosphate + Hydrogen Ion => NAD + Glycerol 3-phosphate; catalysed by Glycerol-3-phosphate dehydrogenase [NAD(+)], cytoplasmic (Gpd1)
2. Oleoyl-CoA + Glycerol 3-phosphate => Coenzyme A + LPA(18:1(9Z)/0:0); catalysed by Glycerol-3-phosphate acyltransferase 1, mitochondrial (Gpam)
3. Linoleoyl-CoA + LPA(18:1(9Z)/0:0) => Coenzyme A + PA(18:1(9Z)/18:2(9Z,12Z)); catalysed by 1-acyl-sn-glycerol-3-phosphate acyltransferase epsilon (Agpat5)
4. Transport: PA(18:1(9Z)/18:2(9Z,12Z)) [Mitochondrial Outer Membrane] => PA(18:1(9Z)/18:2(9Z,12Z)) [Mitochondrial Inner Membrane]
5. Cytidine triphosphate + PA(18:1(9Z)/18:2(9Z,12Z)) => CDP-DG(18:1(9Z)/18:2(9Z,12Z)) + Pyrophosphate; catalysed by Phosphatidate cytidylyltransferase 2 (Cds2); EC 2.7.7.41
6. CDP-DG(18:1(9Z)/18:2(9Z,12Z)) + Glycerol 3-phosphate => Cytidine monophosphate + PGP(18:1(9Z)/18:2(9Z,12Z)); catalysed by CDP-diacylglycerol--glycerol-3-phosphate 3-phosphatidyltransferase, mitochondrial (Pgs1); EC 2.7.8.5
7. Water + PGP(18:1(9Z)/18:2(9Z,12Z)) => PG(18:1(9Z)/18:2(9Z,12Z)) + Phosphate; catalysed by Phosphatidylglycerophosphatase and protein-tyrosine phosphatase 1 (Ptpmt1)
8. PG(18:1(9Z)/18:2(9Z,12Z)) + CDP-DG(18:1(9Z)/22:5(4Z,7Z,10Z,13Z,16Z)) => Cytidine monophosphate + CL(18:1(9Z)/18:2(9Z,12Z)/18:1(9Z)/22:5(4Z,7Z,10Z,13Z,16Z)); catalysed by Cardiolipin synthase (CMP-forming) (Crls1)

Linked pathways:
Glycolysis via Dihydroxyacetone phosphate